# Tryptophan Metabolism (PW415324)

Organism: Escherichia coli O103:H2 str. 12009
Category: Metabolic
Propagated by homology from PW000815

## Summary
The biosynthesis of L-tryptophan begins with L-glutamine interacting with a chorismate through a anthranilate synthase which results in a L-glutamic acid, a pyruvic acid, a hydrogen ion and a 2-aminobenzoic acid. The aminobenzoic acid interacts with a phosphoribosyl pyrophosphate through an anthranilate synthase component II resulting in a pyrophosphate and a N-(5-phosphoribosyl)-anthranilate. The latter compound is then metabolized by an indole-3-glycerol phosphate synthase / phosphoribosylanthranilate isomerase resulting in a 1-(o-carboxyphenylamino)-1-deoxyribulose 5'-phosphate. This compound then interacts with a hydrogen ion through a indole-3-glycerol phosphate synthase / phosphoribosylanthranilate isomerase resulting in the release of carbon dioxide, a water molecule and a (1S,2R)-1-C-(indol-3-yl)glycerol 3-phosphate. The latter compound then interacts with a D-glyceraldehyde 3-phosphate and an Indole. The indole interacts with an L-serine through a tryptophan synthase, β subunit dimer resulting in a water molecule and an L-tryptophan. The metabolism of L-tryptophan starts with L-tryptophan being dehydrogenated by a tryptophanase / L-cysteine desulfhydrase resulting in the release of a hydrogen ion, an Indole and a 2-aminoacrylic acid. The latter compound is isomerized into a 2-iminopropanoate. This compound then interacts with a water molecule and a hydrogen ion spontaneously resulting in the release of an Ammonium and a pyruvic acid. The pyruvic acid then interacts with a coenzyme A through a NAD driven pyruvate dehydrogenase complex resulting in the release of a NADH, a carbon dioxide and an Acetyl-CoA